neolinustatin bioactivation in an organism or community that the file does not name
Subsystem of LPlantarum (Anna-cell/mimeco), a genome-scale metabolic model of an organism or community that the file does not name. It holds 15 reactions and 1 gene.

- H2O + CELB -> 2 beta-D-Glucose in the cytosol. cellobiose glucohydrolase (EC 3.2.1.21), encoded by WP_003641574.1.
- H2O + CELB -> 2 D-Glucose in the cytosol. cellobiose glucohydrolase (EC 3.2.1.21), encoded by WP_003641574.1.
- H2O + alpha-Methyl-D-glucoside <-> D-Glucose + Methanol in the cytosol. beta-glucosidase (methyl-alpha-D-glucoside) (EC 3.2.1.21), encoded by WP_003641574.1.
- H2O + beta-Methylglucoside <-> D-Glucose + Methanol in the cytosol. beta-glucosidase (EC 3.2.1.21), encoded by WP_003641574.1.
- H2O + beta-D-Glucosyl-2-coumarinate -> D-Glucose + 2-Coumarinate in the cytosol. beta-D-Glucosyl-2-coumarinate glucohydrolase (EC 3.2.1.21), encoded by WP_003641574.1.
- H2O + D-Glucoside -> D-Glucose + ROH in the cytosol. D-Glucoside glucohydrolase (EC 3.2.1.21), encoded by WP_003641574.1.
- H2O + Cyanoglycoside -> D-Glucose + Cyanohydrin in the cytosol. Cyanoglycoside glucohydrolase (EC 3.2.1.21), encoded by WP_003641574.1. KEGG R04949; MetaNetX MNXR109242.
- H2O + beta-Cellobiose -> 2 beta-D-Glucose in the cytosol. cellobiose glucohydrolase (EC 3.2.1.21), encoded by WP_003641574.1.
- H2O + alpha-Cellobiose -> 2 ALPHA-D-GLUCOSE in the cytosol. cellobiose glucohydrolase (EC 3.2.1.21), encoded by WP_003641574.1.
- H2O + Cyanoglycoside -> beta-D-Glucose + Cyanohydrin in the cytosol. Cyanoglycoside glucohydrolase (EC 3.2.1.21), encoded by WP_003641574.1.
- H2O + Cyanoglycoside -> Cyanohydrin + ALPHA-D-GLUCOSE in the cytosol. Cyanoglycoside glucohydrolase (EC 3.2.1.21), encoded by WP_003641574.1.
- H2O + beta-D-Glucosyl-2-coumarinate -> beta-D-Glucose + 2-Coumarinate in the cytosol. beta-D-Glucosyl-2-coumarinate glucohydrolase (EC 3.2.1.21), encoded by WP_003641574.1.
- H2O + beta-D-Glucosyl-2-coumarinate -> 2-Coumarinate + ALPHA-D-GLUCOSE in the cytosol. beta-D-Glucosyl-2-coumarinate glucohydrolase (EC 3.2.1.21), encoded by WP_003641574.1.
- H2O + Cellulose -> beta-D-Glucose in the cytosol. 1,4-beta-D-Glucan glucohydrolase (EC 3.2.1.21), encoded by WP_003641574.1.
- 499 H2O + Cellulose-e0 -> 500 D-Glucose in the extracellular space. Extracellular cellulose degradation (EC 3.2.1.21), encoded by WP_003641574.1.